One subsystem of EMBL GEMs Mycobacterium abscessus, a genome-scale metabolic model of Mycobacterium abscessus: 76 reactions and 20 genes.
The model file names no subsystems; reactions are grouped by the subsystem or pathway that their identifiers have in BiGG, VMH, KEGG or MetaCyc, so a group may be only a fragment of its pathway.

1. 2-acyl-glycerophospho-ethanolamine acyltransferase (n-C14:0)
   2-Acyl-sn-glycero-3-phosphoethanolamine (n-C14:0) + ATP + Tetradecanoate (n-C14:0) => AMP + Phosphatidylethanolamine (ditetradecanoyl, n-C14:0) + Diphosphate  (cytosol)

2. 2-acyl-glycerophospho-glycerol acyltransferase (n-C14:0)
   2-Acyl-sn-glycero-3-phosphoglycerol (n-C14:0) + ATP + Tetradecanoate (n-C14:0) => AMP + Phosphatidylglycerol (ditetradecanoyl, n-C14:0) + Diphosphate  (cytosol)

3. Diacylglycerol kinase (n-C14:0)
   1,2-Diacyl-sn-glycerol (ditetradecanoyl, n-C14:0) + ATP => ADP + H+ + 1,2-ditetradecanoyl-sn-glycerol 3-phosphate  (cytosol)

4. CDP-diacylglycerol synthetase (n-C14:0), EC 2.7.7.41
   CTP + H+ + 1,2-ditetradecanoyl-sn-glycerol 3-phosphate => CDP-1,2-ditetradecanoylglycerol + Diphosphate  (cytosol)
   Genes: YP_001703860.1

5. CDP-Diacylglycerol pyrophostatase (n-C14:0), EC 3.6.1.26
   CDP-1,2-ditetradecanoylglycerol + H2O => CMP + 2 H+ + 1,2-ditetradecanoyl-sn-glycerol 3-phosphate  (cytosol)

6. Diacylglycerol kinase (n-C18:0)
   1,2-Diacyl-sn-glycerol (dioctadecanoyl, n-C18:0) + ATP => ADP + H+ + 1,2-dioctadecanoyl-sn-glycerol 3-phosphate  (cytosol)

7. CDP-diacylglycerol synthetase (n-C18:0), EC 2.7.7.41
   CTP + H+ + 1,2-dioctadecanoyl-sn-glycerol 3-phosphate => CDP-1,2-dioctadecanoylglycerol + Diphosphate  (cytosol)
   Genes: YP_001703860.1

8. Phosphatidylserine syntase (n-C18:0), EC 2.7.8.8
   CDP-1,2-dioctadecanoylglycerol + L-Serine => CMP + H+ + Phosphatidylserine (dioctadecanoyl, n-C18:0)  (cytosol)
   Genes: YP_001701390.1

9. Phosphatidylserine decarboxylase (n-C18:0), EC 4.1.1.65
   H+ + Phosphatidylserine (dioctadecanoyl, n-C18:0) => CO2 + Phosphatidylethanolamine (dioctadecanoyl, n-C18:0)  (cytosol)
   Genes: YP_001701391.1

10. Lysophospholipase L2 (2-acylglycerophosphotidate, n-C12:0), EC 3.1.1.5
   2-dodecanoyl-sn-glycerol 3-phosphate + H2O => Dodecanoate (n-C12:0) + Glycerol 3-phosphate + 2 H+  (cytosol)

11. 2-acyl-glycerophospho-ethanolamine acyltransferase (n-C12:0)
   2-Acyl-sn-glycero-3-phosphoethanolamine (n-C12:0) + ATP + Dodecanoate (n-C12:0) => AMP + Phosphatidylethanolamine (didodecanoyl, n-C12:0) + Diphosphate  (cytosol)

12. 2-acyl-glycerophospho-glycerol acyltransferase (n-C12:0)
   2-Acyl-sn-glycero-3-phosphoglycerol (n-C12:0) + ATP + Dodecanoate (n-C12:0) => AMP + Phosphatidylglycerol (didodecanoyl, n-C12:0) + Diphosphate  (cytosol)

13. Glycerol-3-phosphate acyltransferase (C12:0), EC 2.3.1.15
   Dodecanoyl-ACP (n-C12:0ACP) + Glycerol 3-phosphate => 1-dodecanoyl-sn-glycerol 3-phosphate + Acyl carrier protein  (cytosol)

14. 1-tetradecanoyl-sn-glycerol 3-phosphate O-acyltransferase (n-C12:0), EC 2.3.1.51
   1-dodecanoyl-sn-glycerol 3-phosphate + Dodecanoyl-ACP (n-C12:0ACP) => Acyl carrier protein + 1,2-didodecanoyl-sn-glycerol 3-phosphate  (cytosol)
   Genes: YP_001704088.1

15. CDP-diacylglycerol synthetase (n-C12:0), EC 2.7.7.41
   CTP + H+ + 1,2-didodecanoyl-sn-glycerol 3-phosphate => CDP-1,2-didodecanoylglycerol + Diphosphate  (cytosol)
   Genes: YP_001703860.1

16. CDP-Diacylglycerol pyrophostatase (n-C12:0), EC 3.6.1.26
   CDP-1,2-didodecanoylglycerol + H2O => CMP + 2 H+ + 1,2-didodecanoyl-sn-glycerol 3-phosphate  (cytosol)

17. Glycerol-3-phosphate acyltransferase (C14:1), EC 2.3.1.15
   Glycerol 3-phosphate + Cis-tetradec-7-enoyl-[acyl-carrier protein] (n-C14:1) => 1-tetradec-7-enoyl-sn-glycerol 3-phosphate + Acyl carrier protein  (cytosol)

18. 1-tetradec-7-enoyl-sn-glycerol 3-phosphate O-acyltransferase (n-C14:1), EC 2.3.1.51
   1-tetradec-7-enoyl-sn-glycerol 3-phosphate + Cis-tetradec-7-enoyl-[acyl-carrier protein] (n-C14:1) => Acyl carrier protein + 1,2-ditetradec-7-enoyl-sn-glycerol 3-phosphate  (cytosol)
   Genes: YP_001704088.1

19. Glycerol-3-phosphate acyltransferase (C16:0), EC 2.3.1.15
   Glycerol 3-phosphate + Palmitoyl-ACP (n-C16:0ACP) => 1-hexadecanoyl-sn-glycerol 3-phosphate + Acyl carrier protein  (cytosol)

20. 1-hexadecanoyl-sn-glycerol 3-phosphate O-acyltransferase (n-C16:0), EC 2.3.1.51
   1-hexadecanoyl-sn-glycerol 3-phosphate + Palmitoyl-ACP (n-C16:0ACP) => Acyl carrier protein + 1,2-dihexadecanoyl-sn-glycerol 3-phosphate  (cytosol)
   Genes: YP_001702720.1 or YP_001703190.1 or YP_001704088.1 or YP_001704730.1

21. CDP-diacylglycerol synthetase (n-C16:0), EC 2.7.7.41
   CTP + H+ + 1,2-dihexadecanoyl-sn-glycerol 3-phosphate => CDP-1,2-dihexadecanoylglycerol + Diphosphate  (cytosol)
   Genes: YP_001703860.1 or YP_001703917.1

22. CDPPT160
   CDP-1,2-dihexadecanoylglycerol + Myo-Inositol => CMP + H+ + Phosphatidyl 1D myo inositol  (cytosol)
   Genes: YP_001703629.1

23. Phosphatidylglycerol synthase (n-C16:0), EC 2.7.8.5
   CDP-1,2-dihexadecanoylglycerol + Glycerol 3-phosphate => CMP + H+ + Phosphatidylglycerophosphate (dihexadecanoyl, n-C16:0)  (cytosol)
   Genes: YP_001703133.1 or YP_001703803.1

24. Phosphatidylglycerol phosphate phosphatase (n-C16:0), EC 3.1.3.27
   H2O + Phosphatidylglycerophosphate (dihexadecanoyl, n-C16:0) => Phosphatidylglycerol (dihexadecanoyl, n-C16:0) + Phosphate  (cytosol)

25. Phosphatidylserine syntase (n-C16:0), EC 2.7.8.8
   CDP-1,2-dihexadecanoylglycerol + L-Serine => CMP + H+ + Phosphatidylserine (dihexadecanoyl, n-C16:0)  (cytosol)
   Genes: YP_001701390.1

26. Phosphatidylserine decarboxylase (n-C16:0), EC 4.1.1.65
   H+ + Phosphatidylserine (dihexadecanoyl, n-C16:0) => CO2 + Phosphatidylethanolamine (dihexadecanoyl, n-C16:0)  (cytosol)
   Genes: YP_001701391.1

27. Phosphatidate phosphatase (n-C16:0), EC 3.1.3.4
   H2O + 1,2-dihexadecanoyl-sn-glycerol 3-phosphate => 1,2-Diacyl-sn-glycerol (dihexadecanoyl, n-C16:0) + Phosphate  (cytosol)
   Genes: YP_001701308.1

28. Diacylglycerol kinase (n-C16:0), EC 2.7.1.107
   1,2-Diacyl-sn-glycerol (dihexadecanoyl, n-C16:0) + ATP => ADP + H+ + 1,2-dihexadecanoyl-sn-glycerol 3-phosphate  (cytosol)
   Genes: YP_001704738.1

29. Glycerol-3-phosphate acyltransferase (C16:1), EC 2.3.1.15
   Glycerol 3-phosphate + Cis-hexadec-9-enoyl-[acyl-carrier protein] (n-C16:1) => 1-hexadec-9-enoyl-sn-glycerol 3-phosphate + Acyl carrier protein  (cytosol)

30. 1-hexadec-7-enoyl-sn-glycerol 3-phosphate O-acyltransferase (n-C16:1), EC 2.3.1.51
   1-hexadec-9-enoyl-sn-glycerol 3-phosphate + Cis-hexadec-9-enoyl-[acyl-carrier protein] (n-C16:1) => Acyl carrier protein + 1,2-dihexadec-9-enoyl-sn-glycerol 3-phosphate  (cytosol)
   Genes: YP_001704088.1 or YP_001704730.1

31. CDP-diacylglycerol synthetase (n-C16:1), EC 2.7.7.41
   CTP + H+ + 1,2-dihexadec-9-enoyl-sn-glycerol 3-phosphate => CDP-1,2-dihexadec-9-enoylglycerol + Diphosphate  (cytosol)
   Genes: YP_001703860.1

32. CDP-Diacylglycerol pyrophostatase (n-C16:1), EC 3.6.1.26
   CDP-1,2-dihexadec-9-enoylglycerol + H2O => CMP + 2 H+ + 1,2-dihexadec-9-enoyl-sn-glycerol 3-phosphate  (cytosol)

33. Glycerol-3-phosphate acyltransferase (C18:0), EC 2.3.1.15
   Glycerol 3-phosphate + Octadecanoyl-ACP (n-C18:0ACP) => 1-octadecanoyl-sn-glycerol 3-phosphate + Acyl carrier protein  (cytosol)

34. 1-octadecanoyl-sn-glycerol 3-phosphate O-acyltransferase (n-C18:0), EC 2.3.1.51
   1-octadecanoyl-sn-glycerol 3-phosphate + Octadecanoyl-ACP (n-C18:0ACP) => Acyl carrier protein + 1,2-dioctadecanoyl-sn-glycerol 3-phosphate  (cytosol)
   Genes: YP_001704088.1 or YP_001704730.1

35. Glycerol-3-phosphate acyltransferase (C18:1), EC 2.3.1.15
   Glycerol 3-phosphate + Cis-octadec-11-enoyl-[acyl-carrier protein] (n-C18:1) => 1-octadec-11-enoyl-sn-glycerol 3-phosphate + Acyl carrier protein  (cytosol)

36. 1-octadec-7-enoyl-sn-glycerol 3-phosphate O-acyltransferase (n-C18:1), EC 2.3.1.51
   1-octadec-11-enoyl-sn-glycerol 3-phosphate + Cis-octadec-11-enoyl-[acyl-carrier protein] (n-C18:1) => Acyl carrier protein + 1,2-dioctadec-11-enoyl-sn-glycerol 3-phosphate  (cytosol)
   Genes: YP_001704088.1 or YP_001704730.1

37. CDP-diacylglycerol synthetase (n-C18:1), EC 2.7.7.41
   CTP + H+ + 1,2-dioctadec-11-enoyl-sn-glycerol 3-phosphate => CDP-1,2-dioctadec-11-enoylglycerol + Diphosphate  (cytosol)
   Genes: YP_001703860.1

38. CDP-Diacylglycerol pyrophostatase (n-C18:1), EC 3.6.1.26
   CDP-1,2-dioctadec-11-enoylglycerol + H2O => CMP + 2 H+ + 1,2-dioctadec-11-enoyl-sn-glycerol 3-phosphate  (cytosol)

39. Glycerol-3-phosphate dehydrogenase (NAD), EC 1.1.1.94
   Glycerol 3-phosphate + NAD+ <=> Dihydroxyacetone phosphate + H+ + NADH  (cytosol)
   Genes: YP_001704018.1 or YP_001704383.1 or YP_001704610.1 or YP_001704643.1

40. Lysophospholipase L2 (2-acylglycerophosphotidate, n-C14:1), EC 3.1.1.5
   2-tetradec-7-enoyl-sn-glycerol 3-phosphate + H2O => Glycerol 3-phosphate + 2 H+ + Tetradecenoate (n-C14:1)  (cytosol)

41. 2-acyl-glycerophospho-ethanolamine acyltransferase (n-C14:1)
   2-Acyl-sn-glycero-3-phosphoethanolamine (n-C14:1) + ATP + Tetradecenoate (n-C14:1) => AMP + Phosphatidylethanolamine (ditetradec-7-enoyl, n-C14:1) + Diphosphate  (cytosol)

42. 2-acyl-glycerophospho-glycerol acyltransferase (n-C14:1)
   2-Acyl-sn-glycero-3-phosphoglycerol (n-C14:1) + ATP + Tetradecenoate (n-C14:1) => AMP + Phosphatidylglycerol (ditetradec-7-enoyl, n-C14:1) + Diphosphate  (cytosol)

43. Lysophospholipase L2 (2-acylglycerophosphotidate, n-C16:1)
   2-hexadec-9-enoyl-sn-glycerol 3-phosphate + H2O => Glycerol 3-phosphate + 2 H+ + Hexadecenoate (n-C16:1)  (cytosol)

44. 2-acyl-glycerophospho-ethanolamine acyltransferase (n-C16:1)
   2-Acyl-sn-glycero-3-phosphoethanolamine (n-C16:1) + ATP + Hexadecenoate (n-C16:1) => AMP + Phosphatidylethanolamine (dihexadec-9enoyl, n-C16:1) + Diphosphate  (cytosol)

45. 2-acyl-glycerophospho-glycerol acyltransferase (n-C16:1)
   2-Acyl-sn-glycero-3-phosphoglycerol (n-C16:1) + ATP + Hexadecenoate (n-C16:1) => AMP + Phosphatidylglycerol (dihexadec-9-enoyl, n-C16:1) + Diphosphate  (cytosol)

46. Lysophospholipase L2 (2-acylglycerophosphotidate, n-C18:1)
   2-octadec-11-enoyl-sn-glycerol 3-phosphate + H2O => Glycerol 3-phosphate + 2 H+ + Octadecenoate (n-C18:1)  (cytosol)

47. 2-acyl-glycerophospho-glycerol acyltransferase (n-C18:1)
   2-Acyl-sn-glycero-3-phosphoglycerol (n-C18:1) + ATP + Octadecenoate (n-C18:1) => AMP + Phosphatidylglycerol (dioctadec-11-enoyl, n-C18:1) + Diphosphate  (cytosol)

48. Lysophospholipase L2 (2-acylglycerophosphoethanolamine, n-C16:0), EC 3.1.1.5
   2-Acyl-sn-glycero-3-phosphoethanolamine (n-C16:0) + H2O => Sn-Glycero-3-phosphoethanolamine + H+ + Hexadecanoate (n-C16:0)  (cytosol)
   Genes: YP_001705274.1

49. Glycerophosphodiester phosphodiesterase (Glycerophosphoethanolamine), EC 3.1.4.46
   Sn-Glycero-3-phosphoethanolamine + H2O => Ethanolamine + Glycerol 3-phosphate + H+  (cytosol)
   Genes: YP_001700877.1 or YP_001701325.1

50. Lysophospholipase L2 (2-acylglycerophosphoethanolamine, n-C18:0), EC 3.1.1.5
   2-Acyl-sn-glycero-3-phosphoethanolamine (n-C18:0) + H2O => Sn-Glycero-3-phosphoethanolamine + H+ + Octadecanoate (n-C18:0)  (cytosol)
   Genes: YP_001705274.1

51. 2-acyl-glycerophospho-glycerol acyltransferase (n-C18:0)
   2-Acyl-sn-glycero-3-phosphoglycerol (n-C18:0) + ATP + Octadecanoate (n-C18:0) => AMP + Phosphatidylglycerol (dioctadecanoyl, n-C18:0) + Diphosphate  (cytosol)

52. Lysophospholipase L2 (2-acylglycerophosphoglycerol, n-C16:0)
   2-Acyl-sn-glycero-3-phosphoglycerol (n-C16:0) + H2O => Glycerophosphoglycerol + H+ + Hexadecanoate (n-C16:0)  (cytosol)

53. Glycerophosphodiester phosphodiesterase (Glycerophosphoglycerol), EC 3.1.4.46
   Glycerophosphoglycerol + H2O => Glycerol + Glycerol 3-phosphate + H+  (cytosol)
   Genes: YP_001701325.1

54. Phosphatidate phosphatase (periplasmic, n-C14:0)
   H2O + 1,2-ditetradecanoyl-sn-glycerol 3-phosphate => 1,2-Diacyl-sn-glycerol (ditetradecanoyl, n-C14:0) + Phosphate  (periplasm)

55. Phosphatidate phosphatase (periplasmic, n-C18:0)
   H2O + 1,2-dioctadecanoyl-sn-glycerol 3-phosphate => 1,2-Diacyl-sn-glycerol (dioctadecanoyl, n-C18:0) + Phosphate  (periplasm)

56. Phospholipase A1 (phosphatidate, n-C12:0) (periplasm), EC 3.1.1.32
   H2O + 1,2-didodecanoyl-sn-glycerol 3-phosphate => 2-dodecanoyl-sn-glycerol 3-phosphate + Dodecanoate (n-C12:0)  (periplasm)

57. Phospholipase A1 (phosphatidate, n-C14:1) (periplasm), EC 3.1.1.32
   H2O + 1,2-ditetradec-7-enoyl-sn-glycerol 3-phosphate => 2-tetradec-7-enoyl-sn-glycerol 3-phosphate + Tetradecenoate (n-C14:1)  (periplasm)

58. Phospholipase A1 (phosphatidate, n-C16:1) (periplasm)
   H2O + 1,2-dihexadec-9-enoyl-sn-glycerol 3-phosphate => 2-hexadec-9-enoyl-sn-glycerol 3-phosphate + Hexadecenoate (n-C16:1)  (periplasm)

59. Phospholipase A1 (phosphatidate, n-C18:1) (periplasm)
   H2O + 1,2-dioctadec-11-enoyl-sn-glycerol 3-phosphate => 2-octadec-11-enoyl-sn-glycerol 3-phosphate + Octadecenoate (n-C18:1)  (periplasm)

60. Phospholipase A1 (phosphatidylethanolamine, n-C12:0) (periplasm)
   H2O + Phosphatidylethanolamine (didodecanoyl, n-C12:0) => 2-Acyl-sn-glycero-3-phosphoethanolamine (n-C12:0) + Dodecanoate (n-C12:0) + H+  (periplasm)

61. Phospholipase A1 (phosphatidylethanolamine, n-C14:0) (periplasm)
   H2O + Phosphatidylethanolamine (ditetradecanoyl, n-C14:0) => 2-Acyl-sn-glycero-3-phosphoethanolamine (n-C14:0) + H+ + Tetradecanoate (n-C14:0)  (periplasm)

62. Phospholipase A1 (phosphatidylethanolamine, n-C14:1) (periplasm)
   H2O + Phosphatidylethanolamine (ditetradec-7-enoyl, n-C14:1) => 2-Acyl-sn-glycero-3-phosphoethanolamine (n-C14:1) + H+ + Tetradecenoate (n-C14:1)  (periplasm)

63. Phospholipase A1 (phosphatidylethanolamine, n-C16:0) (periplasm), EC 3.1.1.32
   H2O + Phosphatidylethanolamine (dihexadecanoyl, n-C16:0) => 2-Acyl-sn-glycero-3-phosphoethanolamine (n-C16:0) + H+ + Hexadecanoate (n-C16:0)  (periplasm)

64. Phospholipase A1 (phosphatidylethanolamine, n-C16:1) (periplasm)
   H2O + Phosphatidylethanolamine (dihexadec-9enoyl, n-C16:1) => 2-Acyl-sn-glycero-3-phosphoethanolamine (n-C16:1) + H+ + Hexadecenoate (n-C16:1)  (periplasm)

65. Phospholipase A1 (phosphatidylethanolamine, n-C18:0) (periplasm), EC 3.1.1.32
   H2O + Phosphatidylethanolamine (dioctadecanoyl, n-C18:0) => 2-Acyl-sn-glycero-3-phosphoethanolamine (n-C18:0) + H+ + Octadecanoate (n-C18:0)  (periplasm)

66. Phospholipase A1 (phosphatidylglycerol, n-C12:0) (periplasm)
   H2O + Phosphatidylglycerol (didodecanoyl, n-C12:0) => 2-Acyl-sn-glycero-3-phosphoglycerol (n-C12:0) + Dodecanoate (n-C12:0) + H+  (periplasm)

67. Phospholipase A1 (phosphatidylglycerol, n-C14:0) (periplasm)
   H2O + Phosphatidylglycerol (ditetradecanoyl, n-C14:0) => 2-Acyl-sn-glycero-3-phosphoglycerol (n-C14:0) + H+ + Tetradecanoate (n-C14:0)  (periplasm)

68. Phospholipase A1 (phosphatidylglycerol, n-C14:1) (periplasm)
   H2O + Phosphatidylglycerol (ditetradec-7-enoyl, n-C14:1) => 2-Acyl-sn-glycero-3-phosphoglycerol (n-C14:1) + H+ + Tetradecenoate (n-C14:1)  (periplasm)

69. Phospholipase A1 (phosphatidylglycerol, n-C16:0) (periplasm)
   H2O + Phosphatidylglycerol (dihexadecanoyl, n-C16:0) => 2-Acyl-sn-glycero-3-phosphoglycerol (n-C16:0) + H+ + Hexadecanoate (n-C16:0)  (periplasm)

70. Phospholipase A1 (phosphatidylglycerol, n-C16:1) (periplasm)
   H2O + Phosphatidylglycerol (dihexadec-9-enoyl, n-C16:1) => 2-Acyl-sn-glycero-3-phosphoglycerol (n-C16:1) + H+ + Hexadecenoate (n-C16:1)  (periplasm)

71. Phospholipase A1 (phosphatidylglycerol, n-C18:0) (periplasm)
   H2O + Phosphatidylglycerol (dioctadecanoyl, n-C18:0) => 2-Acyl-sn-glycero-3-phosphoglycerol (n-C18:0) + H+ + Octadecanoate (n-C18:0)  (periplasm)

72. Phospholipase A1 (phosphatidylglycerol, n-C18:1) (periplasm)
   H2O + Phosphatidylglycerol (dioctadec-11-enoyl, n-C18:1) => 2-Acyl-sn-glycero-3-phosphoglycerol (n-C18:1) + H+ + Octadecenoate (n-C18:1)  (periplasm)

73. CDP-Diacylglycerol pyrophostatase (C16:0, C19:0)
   H2O + Cdp diacylglycerol (C16:0, C19:0) => CMP + 2 H+ + 1,2-sn-glycerol 3-phosphate  (cytosol)

74. CDP-diacylglycerol synthetase (C16:0, C19:0)
   CTP + H+ + 1,2-sn-glycerol 3-phosphate => Diphosphate + Cdp diacylglycerol (C16:0, C19:0)  (cytosol)
   Genes: YP_001703917.1

75. CDAPPA190
   H2O + Cdp diacylglycerol (C19:0, C19:0) => CMP + 2 H+ + 1,2-sn-glycerol 3-phosphate  (cytosol)

76. DASYN190190
   CTP + H+ + 1,2-sn-glycerol 3-phosphate => Diphosphate + Cdp diacylglycerol (C19:0, C19:0)  (cytosol)
   Genes: YP_001703917.1

Subsystem: Glycerophospholipid metabolism